communityA_1313290_3_modelXA_1165092_3_model (LuisSoares/MMinte): Reactions with no subsystem (part 9 of 14)
Organism: Erysipelothrix rhusiopathiae SY1027
1916 reactions and 1406 genes.

1196. glycogen synthase ADPGlc (modelB_rxn08615_c0)
   ADPglucose + glycogenn 1 ⇌ ADP + Glycogen  (cytosol_0)
   Genes: fig|1165092.3.peg.2167

1197. 1 4 alpha glucan branching enzyme (modelB_rxn05740_c0)
   Phosphate + Glycogen ⇌ Glucose 1 phosphate + glycogenn 1  (cytosol_0)
   Genes: fig|1165092.3.peg.1607

1198. dTTP alpha D glucose 1 phosphate thymidylyltransferase (modelB_rxn01675_c0)
   Glucose 1 phosphate + TTP ⇌ PPi + dTDPglucose  (cytosol_0)
   Genes: fig|1165092.3.peg.1318

1199. dTDPglucose 4 6 hydro lyase (modelB_rxn01997_c0)
   dTDPglucose → H2O + dTDP 4 oxo 6 deoxy D glucose  (cytosol_0)
   Genes: (fig|1165092.3.peg.1319) or RefSeq.1165092.3.ALYD01000011.CDS.64065.65099.fwd

1200. dTDP 4 dehydro 6 deoxy D glucose 3 5 epimerase (modelB_rxn02000_c0)
   dTDP 4 oxo 6 deoxy D glucose ⇌ dTDP 4 oxo L rhamnose  (cytosol_0)
   Genes: (fig|1165092.3.peg.1419) or (fig|1165092.3.peg.1273) or RefSeq.1165092.3.ALYD01000012.CDS.88397.89002.fwd

1201. dTDP 6 deoxy L mannose NADP 4 oxidoreductase (modelB_rxn02003_c0)
   NADP + dTDP rhamnose ⇌ NADPH + H + dTDP 4 oxo L rhamnose  (cytosol_0)
   Genes: (RefSeq.1165092.3.ALYD01000011.CDS.65274.66197.fwd or (fig|1165092.3.peg.1320)) or (RefSeq.1165092.3.ALYD01000011.CDS.65274.66197.fwd or (fig|1165092.3.peg.1320))

1202. CTP alpha D glucose 1 phosphate cytidylyltransferase (modelB_rxn00702_c0)
   CTP + Glucose 1 phosphate ⇌ PPi + CDP glucose  (cytosol_0)
   Genes: (fig|1165092.3.peg.1790) or RefSeq.1165092.3.ALYD01000019.CDS.22712.23485.rev

1203. Maltodextrin glucosidase maltoheptaose (modelB_rxn08936_c0)
   H2O + Maltoheptaose ⇌ D Glucose + Maltohexaose  (cytosol_0)
   Genes: fig|1165092.3.peg.1921

1204. melibiose galactohydrolase (modelB_rxn00817_c0)
   H2O + Melibiose ⇌ D Glucose + Galactose  (cytosol_0)
   Genes: (fig|1165092.3.peg.648) or RefSeq.1165092.3.ALYD01000004.CDS.134379.136571.rev

1205. beta glucosidase methyl alpha D glucoside (modelB_rxn09978_c0)
   H2O + alpha Methyl D glucoside ⇌ D Glucose + Methanol  (cytosol_0)
   Genes: fig|1165092.3.peg.1009

1206. alpha alpha trehalose glucohydrolase (modelB_rxn00007_c0)
   H2O + TRHL ⇌ 2 D Glucose  (cytosol_0)
   Genes: fig|1165092.3.peg.810

1207. beta glucosidase (modelB_rxn09979_c0)
   H2O + beta Methylglucoside ⇌ D Glucose + Methanol  (cytosol_0)
   Genes: fig|1165092.3.peg.1009

1208. D glucose 1 epimerase (modelB_rxn01171_c0)
   D Glucose ⇌ beta D Glucose  (cytosol_0)
   Genes: (fig|1165092.3.peg.1652) or (fig|1165092.3.peg.1052)

1209. 3 Ketolactose galactohydrolase (modelB_rxn03273_c0)
   H2O + 3 Ketolactose ⇌ beta D Glucose + 3 Keto beta D galactose  (cytosol_0)
   Genes: fig|1165092.3.peg.708

1210. Amylomaltase maltohexaose (modelB_rxn08129_c0)
   Maltose + Maltohexaose ⇌ D Glucose + Maltoheptaose  (cytosol_0)
   Genes: fig|1165092.3.peg.531

1211. pheophorbide a hydrolase decarboxylating (modelB_rxn13971_c0)
   H2O + Pheophorbide a ⇌ CO2 + Methanol + Pyropheophorbide a  (cytosol_0)
   Genes: fig|1165092.3.peg.2019

1212. beta D Galactosyl 1 4 beta D glucosylceramide galactohydrolase (modelB_rxn11567_c0)
   H2O + LacCer ⇌ Galactose + Glucocerebroside  (cytosol_0)
   Genes: fig|1165092.3.peg.708

1213. Gal beta1 3GalNAc beta1 4Gal beta1 4Glc beta1 1Cer galactohydrolase (modelB_rxn03462_c0)
   H2O + GA1 ⇌ Galactose + GA2  (cytosol_0)
   Genes: fig|1165092.3.peg.708

1214. ATP D galactose 1 phosphotransferase (modelB_rxn00808_c0)
   ATP + Galactose ⇌ ADP + H + D Galactose 1 phosphate  (cytosol_0)
   Genes: (fig|1165092.3.peg.1662) or RefSeq.1165092.3.ALYD01000016.CDS.37059.38240.rev

1215. D Galactosyl N acetyl D galactosaminyl N acetylneuraminyl D galactosyl D glucosylceramide galactohydrolase (modelB_rxn11612_c0)
   H2O + GM1 ⇌ Galactose + GM2  (cytosol_0)
   Genes: fig|1165092.3.peg.708

1216. R04634 (modelB_rxn06752_c0)
   H2O + GM2 ⇌ Neu5Ac + GA2  (cytosol_0)
   Genes: fig|1165092.3.peg.1009

1217. Acylneuraminyl hydrolase (modelB_rxn02821_c0)
   Neu5Ac + Cerebroside ⇌ H2O + GM4  (cytosol_0)
   Genes: fig|1165092.3.peg.1009

1218. R03491 (modelB_rxn06394_c0)
   Neu5Ac + LacCer ⇌ H2O + GM3  (cytosol_0)
   Genes: fig|1165092.3.peg.1009

1219. CMP N acetylneuraminate alpha N acetylneuraminyl 2 3 beta D galactoside alpha 2 8 N acetylneuraminyltransferase (modelB_rxn06735_c0)
   CMP N acetylneuraminate + GM3 ⇌ CMP + H + GD3  (cytosol_0)
   Genes: fig|1165092.3.peg.2161

1220. R05117 (modelB_rxn03467_c0)
   H2O + GT1b ⇌ Neu5Ac + GD1b  (cytosol_0)
   Genes: fig|1165092.3.peg.1009

1221. R04650 (modelB_rxn06760_c0)
   Neu5Ac + GM1 ⇌ H2O + GD1a  (cytosol_0)
   Genes: fig|1165092.3.peg.1009

1222. R04661 (modelB_rxn03185_c0)
   CMP N acetylneuraminate + GD1a ⇌ CMP + H + GT1b  (cytosol_0)
   Genes: fig|1165092.3.peg.2161

1223. Acylneuraminyl hydrolase (modelB_rxn03465_c0)
   Neu5Ac + GT1b ⇌ H2O + GQ1  (cytosol_0)
   Genes: fig|1165092.3.peg.1009

1224. R05113 (modelB_rxn03463_c0)
   CMP N acetylneuraminate + GT1a ⇌ CMP + H + GQ1  (cytosol_0)
   Genes: fig|1165092.3.peg.2161

1225. R04649 (modelB_rxn06759_c0)
   CMP N acetylneuraminate + GM1 ⇌ CMP + H + GD1b  (cytosol_0)
   Genes: fig|1165092.3.peg.2161

1226. R04632 (modelB_rxn06750_c0)
   CMP N acetylneuraminate + GM2 ⇌ CMP + H + GD2  (cytosol_0)
   Genes: fig|1165092.3.peg.2161

1227. R06099 (modelB_rxn02409_c0)
   H2O + LacCer ⇌ beta D Galactose + Glucocerebroside  (cytosol_0)
   Genes: fig|1165092.3.peg.708

1228. maltose glucohydrolase (modelB_rxn00022_c0)
   H2O + Maltose → 2 D Glucose  (cytosol_0)
   Genes: (fig|1165092.3.peg.1921) or ((fig|1165092.3.peg.1482) or (fig|1165092.3.peg.1481))

1229. Acetyl CoA maltose O acetyltransferase (modelB_rxn01133_c0)
   Acetyl CoA + Maltose → CoA + Acetyl maltose  (cytosol_0)
   Genes: fig|1165092.3.peg.1055

1230. 3 Phospho D glyceroyl phosphate phosphohydrolase (modelB_rxn01103_c0)
   H2O + 1 3 Bisphospho D glycerate → Phosphate + H + 3 Phosphoglycerate  (cytosol_0)
   Genes: fig|1165092.3.peg.125

1231. 3 phospho D glycerate 1 2 phosphomutase (modelB_rxn01216_c0)
   H + 1 3 Bisphospho D glycerate ⇌ DPG  (cytosol_0)
   Genes: (fig|1165092.3.peg.495) or RefSeq.1165092.3.ALYD01000021.CDS.25781.27475.fwd or RefSeq.1165092.3.ALYD01000003.CDS.127197.128879.rev or (fig|1165092.3.peg.1798)

1232. R03298 (modelB_rxn02362_c0)
   ATP + DPG ⇌ ADP + Phosphate + H + cDPG  (cytosol_0)
   Genes: (fig|1165092.3.peg.1112) or RefSeq.1165092.3.ALYD01000009.CDS.43711.44178.rev

1233. L serine hydro lyase adding indole L tryptophan forming (modelB_rxn00474_c0)
   L Serine + indol → H2O + L Tryptophan  (cytosol_0)
   Genes: (fig|1165092.3.peg.687) and (fig|1165092.3.peg.688)

1234. formaldehyde NAD oxidoreductase mycothiol formylating (modelB_rxn03618_c0)
   NAD + Formaldehyde + Mycothiol ⇌ NADH + H + S Formylmycothiol  (cytosol_0)
   Genes: (fig|1165092.3.peg.1655) or RefSeq.1165092.3.ALYD01000016.CDS.25801.26883.rev

1235. acetyl CoA 3 methyl 2 oxobutanoate C acetyltransferase thioester hydrolysing carboxymethyl forming (modelB_rxn00902_c0)
   H2O + Acetyl CoA + 3 Methyl 2 oxobutanoate → CoA + H + 2 Isopropylmalate  (cytosol_0)
   Genes: RefSeq.1165092.3.ALYD01000011.CDS.67878.69629.fwd or (fig|1165092.3.peg.1322)

1236. 2 Isopropylmalate hydro lyase (modelB_rxn02789_c0)
   2 Isopropylmalate ⇌ H2O + 2 Isopropylmaleate  (cytosol_0)
   Genes: ((fig|1165092.3.peg.248) or (fig|1165092.3.peg.1162) or (fig|1165092.3.peg.250)) or ((fig|1165092.3.peg.1163) or (fig|1165092.3.peg.247) or (fig|1165092.3.peg.249)) or (((fig|1165092.3.peg.1163) or (fig|1165092.3.peg.247) or (fig|1165092.3.peg.249)) and ((fig|1165092.3.peg.248) or (fig|1165092.3.peg.1162) or (fig|1165092.3.peg.250)))

1237. 3 Isopropylmalate hydro lyase (modelB_rxn02811_c0)
   3 Isopropylmalate ⇌ H2O + 2 Isopropylmaleate  (cytosol_0)
   Genes: ((fig|1165092.3.peg.248) or (fig|1165092.3.peg.1162) or (fig|1165092.3.peg.250)) or ((fig|1165092.3.peg.1163) or (fig|1165092.3.peg.247) or (fig|1165092.3.peg.249)) or (((fig|1165092.3.peg.1163) or (fig|1165092.3.peg.247) or (fig|1165092.3.peg.249)) and ((fig|1165092.3.peg.248) or (fig|1165092.3.peg.1162) or (fig|1165092.3.peg.250)))

1238. 5 10 methylenetetrahydrofolate NADPH dUMP C methyltransferase (modelB_rxn04464_c0)
   5 10 Methylenetetrahydrofolate + dUMP + FADH2 → FAD + H + Tetrahydrofolate + dTMP  (cytosol_0)
   Genes: unknown gene

1239. Thymidylate 5 phosphohydrolase (modelB_rxn01145_c0)
   H2O + dTMP → Phosphate + Thymidine  (cytosol_0)
   Genes: (fig|1165092.3.peg.703) or (fig|1165092.3.peg.702) or (fig|1165092.3.peg.1471)

1240. ATP dTMP phosphotransferase (modelB_rxn01513_c0)
   ATP + H + dTMP → ADP + dTDP  (cytosol_0)
   Genes: unknown gene

1241. NAD kinase dTTP (modelB_rxn10060_c0)
   NAD + TTP ⇌ NADP + H + dTDP  (cytosol_0)
   Genes: fig|1165092.3.peg.2164

1242. dTTP cytidine 5 phosphotransferase (modelB_rxn01515_c0)
   TTP + Cytidine ⇌ CMP + H + dTDP  (cytosol_0)
   Genes: fig|1165092.3.peg.2813

1243. 5 Phosphoribosylformylglycinamide L glutamine amido ligase ADP forming (modelB_rxn03084_c0)
   H2O + ATP + L Glutamine + N Formyl GAR → ADP + Phosphate + L Glutamate + H + 5 Phosphoribosylformylglycinamidine  (cytosol_0)
   Genes: unknown gene and (fig|1165092.3.peg.1151) and (fig|1165092.3.peg.1151)

1244. 2 Formamido N1 5 phosphoribosylacetamidine cyclo ligase ADP forming (modelB_rxn02937_c0)
   ATP + 5 Phosphoribosylformylglycinamidine ⇌ ADP + Phosphate + H + AIR  (cytosol_0)
   Genes: (fig|1165092.3.peg.1156) or (fig|1165092.3.peg.1156)

1245. Glycochenodeoxycholate amidohydrolase (modelB_rxn02795_c0)
   H2O + Glycochenodeoxycholate ⇌ Glycine + Chenodiol  (cytosol_0)
   Genes: RefSeq.1165092.3.ALYD01000006.CDS.13488.14798.rev or (fig|1165092.3.peg.985) or (fig|1165092.3.peg.1971) or RefSeq.1165092.3.ALYD01000063.CDS.5242.5735.rev

1246. L threonine acetaldehyde lyase glycine forming (modelB_rxn00541_c0)
   L Threonine ⇌ Glycine + Acetaldehyde  (cytosol_0)
   Genes: fig|1165092.3.peg.2273

1247. Glycodeoxycholate amidohydrolase (modelB_rxn03094_c0)
   H2O + Glycodeoxycholate ⇌ Glycine + Deoxycholate  (cytosol_0)
   Genes: RefSeq.1165092.3.ALYD01000006.CDS.13488.14798.rev or (fig|1165092.3.peg.985) or (fig|1165092.3.peg.1971) or RefSeq.1165092.3.ALYD01000063.CDS.5242.5735.rev

1248. Taurodeoxycholate amidohydrolase (modelB_rxn03095_c0)
   H2O + Taurodeoxycholate ⇌ Taurine + Deoxycholate  (cytosol_0)
   Genes: RefSeq.1165092.3.ALYD01000006.CDS.13488.14798.rev or (fig|1165092.3.peg.985) or (fig|1165092.3.peg.1971) or RefSeq.1165092.3.ALYD01000063.CDS.5242.5735.rev

1249. chenodeoxycholoyltaurine amidohydrolase (modelB_rxn02796_c0)
   H2O + Taurochenodeoxycholate ⇌ Taurine + Chenodiol  (cytosol_0)
   Genes: RefSeq.1165092.3.ALYD01000006.CDS.13488.14798.rev or (fig|1165092.3.peg.985) or (fig|1165092.3.peg.1971) or RefSeq.1165092.3.ALYD01000063.CDS.5242.5735.rev

1250. 3 Sulfo L alanine carboxy lyase taurine forming (modelB_rxn01231_c0)
   H + L Cysteate ⇌ CO2 + Taurine  (cytosol_0)
   Genes: (fig|1165092.3.peg.1190) or (fig|1165092.3.peg.683)

1251. Taurocholate amidohydrolase (modelB_rxn02015_c0)
   H2O + Taurocholate ⇌ Taurine + Cholate  (cytosol_0)
   Genes: RefSeq.1165092.3.ALYD01000006.CDS.13488.14798.rev or (fig|1165092.3.peg.985) or (fig|1165092.3.peg.1971) or RefSeq.1165092.3.ALYD01000063.CDS.5242.5735.rev

1252. cobalt precorrin 5A acylhydrolase (modelB_rxn07586_c0)
   H2O + Cobalt precorrin 5 ⇌ Acetaldehyde + Cobalt precorrin 5B  (cytosol_0)
   Genes: RefSeq_._1165092_._3_._ALYD01000002_._CDS_._156274_._157404_._rev

1253. ethanol NAD oxidoreductase (modelB_rxn00543_c0)
   NAD + Ethanol ⇌ NADH + H + Acetaldehyde  (cytosol_0)
   Genes: ((fig|1165092.3.peg.1449) or (fig|1165092.3.peg.2373) or (fig|1165092.3.peg.2818) or (fig|1165092.3.peg.1717) or (fig|1165092.3.peg.2440)) or ((fig|1165092.3.peg.1449) or (fig|1165092.3.peg.2373) or (fig|1165092.3.peg.2818) or (fig|1165092.3.peg.1717) or (fig|1165092.3.peg.2440))

1254. S lactate acetaldehyde lyase formate forming (modelB_rxn00542_c0)
   L Lactate ⇌ Formate + Acetaldehyde  (cytosol_0)
   Genes: (fig|1165092.3.peg.836) or RefSeq.1165092.3.ALYD01000006.CDS.60171.60809.fwd

1255. 1 5 Phosphoribosyl 5 amino 4 carboxyimidazole L aspartate ligase ADP forming (modelB_rxn03147_c0)
   ATP + L Aspartate + 5 Phosphoribosyl 4 carboxy 5 aminoimidazole → ADP + Phosphate + H + SAICAR  (cytosol_0)
   Genes: ((fig|1165092.3.peg.2684) or RefSeq.1165092.3.ALYD01000050.CDS.6020.6889.rev) or (fig|1165092.3.peg.1156)

1256. L arogenate 2 oxoglutarate aminotransferase (modelB_rxn01270_c0)
   Oxaloacetate + Pretyrosine ⇌ L Aspartate + Prephenate  (cytosol_0)
   Genes: fig|1165092.3.peg.743

1257. carbamoyl phosphate L aspartate carbamoyltransferase (modelB_rxn01018_c0)
   L Aspartate + Carbamoylphosphate → Phosphate + H + N Carbamoyl L aspartate  (cytosol_0)
   Genes: ((fig|1165092.3.peg.1617) or RefSeq.1165092.3.ALYD01000015.CDS.69217.70143.rev) or (fig|1165092.3.peg.1616)

1258. S dihydroorotate amidohydrolase (modelB_rxn01465_c0)
   H2O + S Dihydroorotate ⇌ H + N Carbamoyl L aspartate  (cytosol_0)
   Genes: fig|1165092.3.peg.1099

1259. L aspartate 1 carboxy lyase beta alanine forming (modelB_rxn00346_c0)
   L Aspartate + H → CO2 + beta Alanine  (cytosol_0)
   Genes: (fig|1165092.3.peg.1190) or (fig|1165092.3.peg.683)

1260. Pantoate beta alanine ligase AMP forming (modelB_rxn01791_c0)
   ATP + beta Alanine + Pantoate → PPi + AMP + 2 H + PAN  (cytosol_0)
   Genes: unknown gene

1261. ATP pantothenate 4 phosphotransferase (modelB_rxn12510_c0)
   ATP + PAN ⇌ ADP + H + 4 phosphopantothenate  (cytosol_0)
   Genes: (fig|1165092.3.peg.1625) or (fig|1165092.3.peg.2143)

1262. Prephenate NAD oxidoreductasedecarboxylating (modelB_rxn01268_c0)
   NAD + Prephenate → NADH + CO2 + p hydroxyphenylpyruvate  (cytosol_0)
   Genes: (fig|1165092.3.peg.104) or RefSeq.1165092.3.ALYD01000001.CDS.113369.114460.rev

1263. Prephenate NADP oxidoreductasedecarboxylating (modelB_rxn01269_c0)
   NADP + Prephenate → NADPH + CO2 + p hydroxyphenylpyruvate  (cytosol_0)
   Genes: (fig|1165092.3.peg.104) or RefSeq.1165092.3.ALYD01000001.CDS.113369.114460.rev

1264. prephenate hydro lyase decarboxylating phenylpyruvate forming (modelB_rxn01000_c0)
   H + Prephenate → H2O + CO2 + Phenylpyruvate  (cytosol_0)
   Genes: RefSeq.1165092.3.ALYD01000011.CDS.92039.93181.fwd or (fig|1165092.3.peg.1344) or RefSeq.1165092.3.ALYD01000005.CDS.56141.57082.rev

1265. propanoyl CoA phosphate propanoyltransferase (modelB_rxn00670_c0)
   Phosphate + Propionyl CoA ⇌ CoA + Propionyl phosphate  (cytosol_0)
   Genes: (fig|1165092.3.peg.1639) or RefSeq.1165092.3.ALYD01000016.CDS.9608.10603.rev

1266. ATP propanoate phosphotransferase (modelB_rxn00985_c0)
   ATP + Propionate ⇌ ADP + Propionyl phosphate  (cytosol_0)
   Genes: (fig|1165092.3.peg.1638) or RefSeq.1165092.3.ALYD01000016.CDS.8270.9469.rev

1267. 2 5 Diaminopyrimidine nucleoside triphosphate mutase (modelB_rxn03421_c0)
   2 5 Diaminopyrimidine nucleoside triphosphate ⇌ 2 5 Diamino 6 5 triphosphoryl 3 4 trihydroxy 2 oxopentyl amino 4 oxopyrimidine  (cytosol_0)
   Genes: fig|1165092.3.peg.2853

1268. 2 Amino 4 hydroxy 6 erythro 1 2 3 trihydroxypropyl dihydropteridine triphosphate hydrolase (modelB_rxn03174_c0)
   2 5 Diamino 6 5 triphosphoryl 3 4 trihydroxy 2 oxopentyl amino 4 oxopyrimidine → H2O + 7 8 Dihydroneopterin 3 triphosphate  (cytosol_0)
   Genes: fig|1165092.3.peg.2853

1269. 5 amino 6 D ribitylaminouracil butanedionetransferase (modelB_rxn03080_c0)
   4 1 D Ribitylamino 5 aminouracil + 3 4 dihydroxy 2 butanone4 phosphate ⇌ 2 H2O + Phosphate + H + 6 7 Dimethyl 8 1 D ribityllumazine  (cytosol_0)
   Genes: (fig|1165092.3.peg.1703) or RefSeq.1165092.3.ALYD01000017.CDS.19803.20276.fwd

1270. 6 7 Dimethyl 8 1 D ribityllumazine 6 7 dimethyl 8 1 D ribityllumazine 2 3 butanediyltransferase (modelB_rxn00048_c0)
   H + 2 6 7 Dimethyl 8 1 D ribityllumazine → Riboflavin + 4 1 D Ribitylamino 5 aminouracil  (cytosol_0)
   Genes: fig|1165092.3.peg.1701

1271. reduced riboflavin NAD oxidoreductase (modelB_rxn08521_c0)
   NADH + 2 H + Riboflavin ⇌ NAD + Reduced riboflavin  (cytosol_0)
   Genes: fig|1165092.3.peg.2146

1272. ATP riboflavin 5 phosphotransferase (modelB_rxn00392_c0)
   ATP + Riboflavin → ADP + FMN + H  (cytosol_0)
   Genes: unknown gene

1273. ATP FMN adenylyltransferase (modelB_rxn00122_c0)
   ATP + FMN → PPi + FAD  (cytosol_0)
   Genes: unknown gene

1274. D arabinose 5 phosphate aldose ketose isomerase (modelB_rxn01117_c0)
   D Arabinose5 phosphate ⇌ D Ribulose5 phosphate  (cytosol_0)
   Genes: fig|1165092.3.peg.2400

1275. ATP D ribulose 5 phosphotransferase (modelB_rxn01114_c0)
   ATP + D Ribulose ⇌ ADP + H + D Ribulose5 phosphate  (cytosol_0)
   Genes: (fig|1165092.3.peg.2455) or (fig|1165092.3.peg.2150)

1276. Guanylate kinase (modelB_rxn09562_c0)
   H + dATP + GMP ⇌ GDP + dADP  (cytosol_0)
   Genes: (fig|1165092.3.peg.583) or RefSeq.1165092.3.ALYD01000041.CDS.2854.3429.fwd or RefSeq.1165092.3.ALYD01000004.CDS.58230.58868.rev or (fig|1165092.3.peg.2557)

1277. dATP cytidine 5 phosphotransferase (modelB_rxn01128_c0)
   dATP + Cytidine ⇌ CMP + H + dADP  (cytosol_0)
   Genes: fig|1165092.3.peg.2813

1278. ATP dAMP phosphotransferase (modelB_rxn01127_c0)
   ATP + H + dAMP ⇌ ADP + dADP  (cytosol_0)
   Genes: (fig|1165092.3.peg.3022) or RefSeq.1165092.3.ALYD01000027.CDS.20712.21512.fwd

1279. R05223 (modelB_rxn03538_c0)
   alpha Ribazole + Adenosylcobinamide GDP ⇌ H + GMP + Calomide  (cytosol_0)
   Genes: fig|1165092.3.peg.342

1280. ATP GMP phosphotransferase (modelB_rxn00239_c0)
   ATP + H + GMP ⇌ ADP + GDP  (cytosol_0)
   Genes: ((fig|1165092.3.peg.583) or RefSeq.1165092.3.ALYD01000041.CDS.2854.3429.fwd or RefSeq.1165092.3.ALYD01000004.CDS.58230.58868.rev or (fig|1165092.3.peg.2557)) or ((fig|1165092.3.peg.583) or RefSeq.1165092.3.ALYD01000041.CDS.2854.3429.fwd or RefSeq.1165092.3.ALYD01000004.CDS.58230.58868.rev or (fig|1165092.3.peg.2557))

1281. Guanine aminohydrolase (modelB_rxn01225_c0)
   H2O + H + Guanine → NH3 + XAN  (cytosol_0)
   Genes: RefSeq_._1165092_._3_._ALYD01000010_._CDS_._39374_._41866_._rev

1282. IMP 1 2 hydrolase decyclizing (modelB_rxn00832_c0)
   H2O + IMP ⇌ FAICAR  (cytosol_0)
   Genes: ((fig|1165092.3.peg.1154) or RefSeq.1165092.3.ALYD01000009.CDS.98215.98940.rev) and (fig|1165092.3.peg.1154)

1283. R04594 (modelB_rxn03150_c0)
   H2O + alpha Ribazole 5 phosphate → Phosphate + alpha Ribazole  (cytosol_0)
   Genes: fig|1165092.3.peg.340

1284. ATP cobinamide Cobeta adenosyltransferase (modelB_rxn05029_c0)
   ATP + H + Cobinamide ⇌ Triphosphate + Adenosyl cobinamide  (cytosol_0)
   Genes: fig|1165092.3.peg.334

1285. ATP cobIyrinic acid a c diamide Cobeta adenosyltransferase (modelB_rxn03535_c0)
   ATP + H + CobIyrinate diamide ⇌ Triphosphate + Adenosyl cobyrinate diamide  (cytosol_0)
   Genes: fig|1165092.3.peg.334

1286. adenylate kinase Inorganic triphosphate (modelB_rxn10052_c0)
   AMP + Triphosphate ⇌ ADP + PPi  (cytosol_0)
   Genes: fig|1165092.3.peg.3022

1287. R05221 (modelB_rxn03536_c0)
   ATP + Adenosyl cobinamide ⇌ ADP + H + Adenosyl cobinamide phosphate  (cytosol_0)
   Genes: (fig|1165092.3.peg.344) or (fig|1165092.3.peg.2455)

1288. adenosylcobyric acid R 1 aminopropan 2 yl phosphate ligase (modelB_rxn04384_c0)
   ATP + R 1 Aminopropan 2 yl phosphate + Adenosylcobyric acid ⇌ ADP + Phosphate + H + Adenosyl cobinamide phosphate  (cytosol_0)
   Genes: fig|1165092.3.peg.339

1289. R05222 (modelB_rxn03537_c0)
   GTP + Adenosyl cobinamide phosphate ⇌ PPi + H + Adenosylcobinamide GDP  (cytosol_0)
   Genes: fig|1165092.3.peg.344

1290. R06558 (modelB_rxn04413_c0)
   GTP + Adenosyl cobinamide ⇌ GDP + H + Adenosyl cobinamide phosphate  (cytosol_0)
   Genes: (fig|1165092.3.peg.344) or (fig|1165092.3.peg.2455)

1291. adenosylcobyric acid R 1 aminopropan 2 ol ligase ADP forming (modelB_rxn05054_c0)
   ATP + 1 Aminopropan 2 ol + Adenosylcobyric acid ⇌ ADP + Phosphate + H + Adenosyl cobinamide  (cytosol_0)
   Genes: fig|1165092.3.peg.339

1292. Acyl carrier protein 4 pantetheine phosphohydrolase (modelB_rxn06022_c0)
   H2O + ACP ⇌ 2 H + Phosphopantetheine + apo ACP  (cytosol_0)
   Genes: RefSeq_._1165092_._3_._ALYD01000124_._CDS_._1441_._1823_._fwd

1293. CoA apo acyl carrier protein pantetheinephosphotransferase (modelB_rxn06023_c0)
   CoA + apo ACP ⇌ Adenosine 3 5 bisphosphate + ACP  (cytosol_0)
   Genes: (fig|1165092.3.peg.588) or (RefSeq.1165092.3.ALYD01000012.CDS.27273.29915.rev or (fig|1165092.3.peg.1372))

1294. Acyl carrier protein acetyltransferase (modelB_rxn05457_c0)
   CoA + Myristoyl ACP ⇌ Myristoyl CoA + ACP  (cytosol_0)
   Genes: fig|1165092.3.peg.1987

1295. myristoyl 1 acylglycerol 3 phosphate O acyltransferase (modelB_rxn10212_c0)
   H + Myristoyl CoA + 1 tetradecanoyl sn glycerol 3 phosphate → CoA + 1 2 ditetradecanoyl sn glycerol 3 phosphate  (cytosol_0)
   Genes: RefSeq_._1165092_._3_._ALYD01000011_._CDS_._91240_._92004_._fwd

1296. CDP diacylglycerol synthetase n C14 0 (modelB_rxn08307_c0)
   CTP + 1 2 ditetradecanoyl sn glycerol 3 phosphate ⇌ PPi + H + CDP 1 2 ditetradecanoylglycerol  (cytosol_0)
   Genes: fig|1165092.3.peg.109

1297. Phosphatidylserine syntase n C14 0 (modelB_rxn09206_c0)
   L Serine + CDP 1 2 ditetradecanoylglycerol → CMP + 2 H + phosphatidylserine ditetradecanoyl  (cytosol_0)
   Genes: fig|1165092.3.peg.732

1298. Phosphatidylserine decarboxylase n C14 0 (modelB_rxn09198_c0)
   2 H + phosphatidylserine ditetradecanoyl ⇌ CO2 + phosphatidylethanolamine ditetradecanoyl  (cytosol_0)
   Genes: (fig|1165092.3.peg.733) or RefSeq.1165092.3.ALYD01000005.CDS.85886.86707.fwd

1299. Phosphatidylglycerol synthase n C14 0 (modelB_rxn09109_c0)
   Glycerol 3 phosphate + CDP 1 2 ditetradecanoylglycerol ⇌ CMP + Phosphatidylglycerophosphate ditetradecanoyl  (cytosol_0)
   Genes: RefSeq.1165092.3.ALYD01000004.CDS.56044.56586.rev or (fig|1165092.3.peg.580)

1300. diacylglycerol kinase n C14 0 (modelB_rxn08295_c0)
   ATP + 1 2 Diacyl sn glycerol ditetradecanoyl ⇌ ADP + 1 2 ditetradecanoyl sn glycerol 3 phosphate  (cytosol_0)
   Genes: (fig|1165092.3.peg.1033) or RefSeq.1165092.3.ALYD01000008.CDS.61471.61884.rev

1301. stearyl ACP acyl carrier protein transferase (modelB_rxn05459_c0)
   CoA + H + Octodecanoyl ACP ⇌ strcoa + ACP  (cytosol_0)
   Genes: fig|1165092.3.peg.1987

1302. stearoyl 1 acylglycerol 3 phosphate O acyltransferase (modelB_rxn10213_c0)
   H + strcoa + 1 octadecanoyl sn glycerol 3 phosphate → CoA + 1 2 dioctadecanoyl sn glycerol 3 phosphate  (cytosol_0)
   Genes: RefSeq_._1165092_._3_._ALYD01000011_._CDS_._91240_._92004_._fwd

1303. CDP diacylglycerol synthetase n C18 0 (modelB_rxn08311_c0)
   CTP + 1 2 dioctadecanoyl sn glycerol 3 phosphate ⇌ PPi + H + CDP 1 2 dioctadecanoylglycerol  (cytosol_0)
   Genes: fig|1165092.3.peg.109

1304. Phosphatidylserine syntase n C18 0 (modelB_rxn09210_c0)
   L Serine + CDP 1 2 dioctadecanoylglycerol → CMP + 2 H + phosphatidylserine dioctadecanoyl  (cytosol_0)
   Genes: fig|1165092.3.peg.732

1305. Phosphatidylserine decarboxylase n C18 0 (modelB_rxn09202_c0)
   2 H + phosphatidylserine dioctadecanoyl ⇌ CO2 + phosphatidylethanolamine dioctadecanoyl  (cytosol_0)
   Genes: (fig|1165092.3.peg.733) or RefSeq.1165092.3.ALYD01000005.CDS.85886.86707.fwd

1306. Phosphatidylglycerol synthase n C18 0 (modelB_rxn09113_c0)
   Glycerol 3 phosphate + CDP 1 2 dioctadecanoylglycerol ⇌ CMP + Phosphatidylglycerophosphate dioctadecanoyl  (cytosol_0)
   Genes: RefSeq.1165092.3.ALYD01000004.CDS.56044.56586.rev or (fig|1165092.3.peg.580)

1307. phosphatidylglycerol phosphate phosphatase periplasm n C18 0 (modelB_rxn09106_c0)
   H2O + Phosphatidylglycerophosphate dioctadecanoyl → Phosphate + H + Phosphatidylglycerol dioctadecanoyl  (cytosol_0)
   Genes: unknown gene

1308. stearoyl cardiolipin synthase (modelB_rxn10336_c0)
   2 Phosphatidylglycerol dioctadecanoyl ⇌ Glycerol + Stearoylcardiolipin B subtilis  (cytosol_0)
   Genes: fig|1165092.3.peg.1884

1309. isoheptadecanoyl cardiolipin synthase (modelB_rxn10337_c0)
   2 Diisoheptadecanoylphosphatidylglycerol ⇌ Glycerol + Isoheptadecanoylcardiolipin B subtilis  (cytosol_0)
   Genes: fig|1165092.3.peg.1884

1310. anteisoheptadecanoyl cardiolipin synthase (modelB_rxn10338_c0)
   2 Dianteisoheptadecanoylphosphatidylglycerol ⇌ Glycerol + Anteisoheptadecanoylcardiolipin B subtilis  (cytosol_0)
   Genes: fig|1165092.3.peg.1884

1311. myristoyl cardiolipin synthase (modelB_rxn10335_c0)
   2 Phosphatidylglycerol ditetradecanoyl ⇌ Glycerol + Myristoylcardiolipin B subtilis  (cytosol_0)
   Genes: fig|1165092.3.peg.1884

1312. isohexadecanoyl cardiolipin synthase (modelB_rxn10342_c0)
   2 Diisohexadecanoylphosphatidylglycerol ⇌ Glycerol + Isohexadecanoylcardiolipin B subtilis  (cytosol_0)
   Genes: fig|1165092.3.peg.1884

1313. isopentadecanoyl cardiolipin synthase (modelB_rxn10340_c0)
   2 Diisopentadecanoylphosphatidylglycerol ⇌ Glycerol + Isopentadecanoylcardiolipin B subtilis  (cytosol_0)
   Genes: fig|1165092.3.peg.1884

1314. palmitoyl cardiolipin synthase (modelB_rxn10334_c0)
   2 Phosphatidylglycerol dihexadecanoyl ⇌ Glycerol + Palmitoylcardiolipin B subtilis  (cytosol_0)
   Genes: fig|1165092.3.peg.1884

1315. ATP glycerol 3 phosphotransferase (modelB_rxn00615_c0)
   ATP + Glycerol ⇌ ADP + H + Glycerol 3 phosphate  (cytosol_0)
   Genes: RefSeq.1165092.3.ALYD01000009.CDS.29046.30545.rev or (fig|1165092.3.peg.1097)

1316. isopentadecanoyl CDPdiacylglycerol sn glycerol 3 phosphate 3 phosphatidyltransferase (modelB_rxn10262_c0)
   Glycerol 3 phosphate + CDP 1 2 diisopentadecanoylglycerol ⇌ CMP + Diisopentadecanoylphosphatidylglycerophosphate  (cytosol_0)
   Genes: RefSeq.1165092.3.ALYD01000004.CDS.56044.56586.rev or (fig|1165092.3.peg.580)

1317. Lysophospholipase L2 2 acylglycerophosphotidate n C12 0 (modelB_rxn08817_c0)
   H2O + 2 dodecanoyl sn glycerol 3 phosphate ⇌ 2 H + Glycerol 3 phosphate + ddca  (cytosol_0)
   Genes: RefSeq.1165092.3.ALYD01000078.CDS.1054.1809.rev or (fig|1165092.3.peg.2274) or RefSeq.1165092.3.ALYD01000180.CDS.644.907.fwd or (fig|1165092.3.peg.3027) or RefSeq.1165092.3.ALYD01000161.CDS.1.615.fwd or RefSeq.1165092.3.ALYD01000030.CDS.26443.27387.rev

1318. Lysophospholipase L1 2 acylglycerophosphotidate n C12 0 periplasm (modelB_rxn08796_c0)
   H2O + 1 dodecanoyl sn glycerol 3 phosphate ⇌ H + Glycerol 3 phosphate + ddca  (cytosol_0)
   Genes: RefSeq.1165092.3.ALYD01000078.CDS.1054.1809.rev or (fig|1165092.3.peg.2274) or RefSeq.1165092.3.ALYD01000180.CDS.644.907.fwd or (fig|1165092.3.peg.3027) or RefSeq.1165092.3.ALYD01000161.CDS.1.615.fwd or RefSeq.1165092.3.ALYD01000030.CDS.26443.27387.rev

1319. Lysophospholipase L2 2 acylglycerophosphotidate n C18 1 (modelB_rxn08823_c0)
   H2O + 2 octadec 11 enoyl sn glycerol 3 phosphate ⇌ 2 H + Glycerol 3 phosphate + octadecenoate  (cytosol_0)
   Genes: RefSeq.1165092.3.ALYD01000078.CDS.1054.1809.rev or (fig|1165092.3.peg.2274) or RefSeq.1165092.3.ALYD01000180.CDS.644.907.fwd or (fig|1165092.3.peg.3027) or RefSeq.1165092.3.ALYD01000161.CDS.1.615.fwd or RefSeq.1165092.3.ALYD01000030.CDS.26443.27387.rev

1320. Lysophospholipase L1 2 acylglycerophosphotidate n C18 1 periplasm (modelB_rxn08802_c0)
   H2O + 1 octadec 11 enoyl sn glycerol 3 phosphate ⇌ 2 H + Glycerol 3 phosphate + octadecenoate  (cytosol_0)
   Genes: RefSeq.1165092.3.ALYD01000078.CDS.1054.1809.rev or (fig|1165092.3.peg.2274) or RefSeq.1165092.3.ALYD01000180.CDS.644.907.fwd or (fig|1165092.3.peg.3027) or RefSeq.1165092.3.ALYD01000161.CDS.1.615.fwd or RefSeq.1165092.3.ALYD01000030.CDS.26443.27387.rev

1321. anteisopentadecanoyl CDPdiacylglycerol sn glycerol 3 phosphate 3 phosphatidyltransferase (modelB_rxn10263_c0)
   Glycerol 3 phosphate + CDP 1 2 dianteisopentadecanoylglycerol ⇌ CMP + Dianteisopentadecanoylphosphatidylglycerophosphate  (cytosol_0)
   Genes: RefSeq.1165092.3.ALYD01000004.CDS.56044.56586.rev or (fig|1165092.3.peg.580)

1322. Lysophospholipase L1 2 acylglycerophosphotidate n C16 0 periplasm (modelB_rxn08799_c0)
   H2O + 1 hexadecanoyl sn glycerol 3 phosphate ⇌ 2 H + Glycerol 3 phosphate + Palmitate  (cytosol_0)
   Genes: RefSeq.1165092.3.ALYD01000078.CDS.1054.1809.rev or (fig|1165092.3.peg.2274) or RefSeq.1165092.3.ALYD01000180.CDS.644.907.fwd or (fig|1165092.3.peg.3027) or RefSeq.1165092.3.ALYD01000161.CDS.1.615.fwd or RefSeq.1165092.3.ALYD01000030.CDS.26443.27387.rev

1323. Phosphatidylglycerol synthase n C16 0 (modelB_rxn09111_c0)
   Glycerol 3 phosphate + CDP 1 2 dihexadecanoylglycerol ⇌ CMP + Phosphatidylglycerophosphate dihexadecanoyl  (cytosol_0)
   Genes: RefSeq.1165092.3.ALYD01000004.CDS.56044.56586.rev or (fig|1165092.3.peg.580)

1324. Phosphatidylglycerol synthase n C18 1 (modelB_rxn09114_c0)
   Glycerol 3 phosphate + CDP 1 2 dioctadec 11 enoylglycerol ⇌ CMP + Phosphatidylglycerophosphate dioctadec 11 enoyl  (cytosol_0)
   Genes: RefSeq.1165092.3.ALYD01000004.CDS.56044.56586.rev or (fig|1165092.3.peg.580)

1325. Lysophospholipase L2 2 acylglycerophosphotidate n C18 0 (modelB_rxn08822_c0)
   H2O + 2 octadecanoyl sn glycerol 3 phosphate ⇌ 2 H + Glycerol 3 phosphate + ocdca  (cytosol_0)
   Genes: RefSeq.1165092.3.ALYD01000078.CDS.1054.1809.rev or (fig|1165092.3.peg.2274) or RefSeq.1165092.3.ALYD01000180.CDS.644.907.fwd or (fig|1165092.3.peg.3027) or RefSeq.1165092.3.ALYD01000161.CDS.1.615.fwd or RefSeq.1165092.3.ALYD01000030.CDS.26443.27387.rev

1326. Lysophospholipase L1 2 acylglycerophosphotidate n C18 0 periplasm (modelB_rxn08801_c0)
   H2O + 1 octadecanoyl sn glycerol 3 phosphate ⇌ H + Glycerol 3 phosphate + ocdca  (cytosol_0)
   Genes: RefSeq.1165092.3.ALYD01000078.CDS.1054.1809.rev or (fig|1165092.3.peg.2274) or RefSeq.1165092.3.ALYD01000180.CDS.644.907.fwd or (fig|1165092.3.peg.3027) or RefSeq.1165092.3.ALYD01000161.CDS.1.615.fwd or RefSeq.1165092.3.ALYD01000030.CDS.26443.27387.rev

1327. isohexadecanoyl CDPdiacylglycerol sn glycerol 3 phosphate 3 phosphatidyltransferase (modelB_rxn10264_c0)
   Glycerol 3 phosphate + CDP 1 2 diisohexadecanoylglycerol ⇌ CMP + Diisohexadecanoylphosphatidylglycerophosphate  (cytosol_0)
   Genes: RefSeq.1165092.3.ALYD01000004.CDS.56044.56586.rev or (fig|1165092.3.peg.580)

1328. Lysophospholipase L2 2 acylglycerophosphotidate n C16 1 (modelB_rxn08821_c0)
   H2O + 2 hexadec 9 enoyl sn glycerol 3 phosphate ⇌ 2 H + Glycerol 3 phosphate + hexadecenoate  (cytosol_0)
   Genes: RefSeq.1165092.3.ALYD01000078.CDS.1054.1809.rev or (fig|1165092.3.peg.2274) or RefSeq.1165092.3.ALYD01000180.CDS.644.907.fwd or (fig|1165092.3.peg.3027) or RefSeq.1165092.3.ALYD01000161.CDS.1.615.fwd or RefSeq.1165092.3.ALYD01000030.CDS.26443.27387.rev

1329. Lysophospholipase L2 2 acylglycerophosphotidate n C16 0 (modelB_rxn08820_c0)
   H2O + 2 hexadecanoyl sn glycerol 3 phosphate ⇌ 2 H + Glycerol 3 phosphate + Palmitate  (cytosol_0)
   Genes: RefSeq.1165092.3.ALYD01000078.CDS.1054.1809.rev or (fig|1165092.3.peg.2274) or RefSeq.1165092.3.ALYD01000180.CDS.644.907.fwd or (fig|1165092.3.peg.3027) or RefSeq.1165092.3.ALYD01000161.CDS.1.615.fwd or RefSeq.1165092.3.ALYD01000030.CDS.26443.27387.rev

1330. Phosphatidylglycerol synthase n C14 1 (modelB_rxn09110_c0)
   Glycerol 3 phosphate + CDP 1 2 ditetradec 7 enoylglycerol ⇌ CMP + Phosphatidylglycerophosphate ditetradec 7 enoyl  (cytosol_0)
   Genes: RefSeq.1165092.3.ALYD01000004.CDS.56044.56586.rev or (fig|1165092.3.peg.580)

1331. CTP sn glycerol 3 phosphate cytidylyltransferase (modelB_rxn00621_c0)
   CTP + Glycerol 3 phosphate ⇌ PPi + CDPglycerol  (cytosol_0)
   Genes: (fig|1165092.3.peg.1501) or (fig|1165092.3.peg.2753)

1332. Lysophospholipase L2 2 acylglycerophosphotidate n C14 0 (modelB_rxn08818_c0)
   H2O + 2 tetradecanoyl sn glycerol 3 phosphate ⇌ 2 H + Glycerol 3 phosphate + Myristic acid  (cytosol_0)
   Genes: RefSeq.1165092.3.ALYD01000078.CDS.1054.1809.rev or (fig|1165092.3.peg.2274) or RefSeq.1165092.3.ALYD01000180.CDS.644.907.fwd or (fig|1165092.3.peg.3027) or RefSeq.1165092.3.ALYD01000161.CDS.1.615.fwd or RefSeq.1165092.3.ALYD01000030.CDS.26443.27387.rev

1333. anteisoheptadecanoyl CDPdiacylglycerol sn glycerol 3 phosphate 3 phosphatidyltransferase (modelB_rxn10260_c0)
   Glycerol 3 phosphate + CDP 1 2 dianteisoheptadecanoylglycerol ⇌ CMP + Dianteisoheptadecanoylphosphatidylglycerophosphate  (cytosol_0)
   Genes: RefSeq.1165092.3.ALYD01000004.CDS.56044.56586.rev or (fig|1165092.3.peg.580)

1334. anteisoheptadecanoyl Phosphatidylglycerophosphate phosphohydrolase (modelB_rxn10266_c0)
   H2O + Dianteisoheptadecanoylphosphatidylglycerophosphate → Phosphate + H + Dianteisoheptadecanoylphosphatidylglycerol  (cytosol_0)
   Genes: unknown gene

1335. isoheptadecanoyl CDPdiacylglycerol sn glycerol 3 phosphate 3 phosphatidyltransferase (modelB_rxn10259_c0)
   Glycerol 3 phosphate + CDP 1 2 diisoheptadecanoylglycerol ⇌ CMP + Diisoheptadecanoylphosphatidylglycerophosphate  (cytosol_0)
   Genes: RefSeq.1165092.3.ALYD01000004.CDS.56044.56586.rev or (fig|1165092.3.peg.580)

1336. isoheptadecanoyl Phosphatidylglycerophosphate phosphohydrolase (modelB_rxn10265_c0)
   H2O + Diisoheptadecanoylphosphatidylglycerophosphate → Phosphate + H + Diisoheptadecanoylphosphatidylglycerol  (cytosol_0)
   Genes: unknown gene

1337. Lysophospholipase L1 2 acylglycerophosphotidate n C16 1 periplasm (modelB_rxn08800_c0)
   H2O + 1 hexadec 9 enoyl sn glycerol 3 phosphate ⇌ 2 H + Glycerol 3 phosphate + hexadecenoate  (cytosol_0)
   Genes: RefSeq.1165092.3.ALYD01000078.CDS.1054.1809.rev or (fig|1165092.3.peg.2274) or RefSeq.1165092.3.ALYD01000180.CDS.644.907.fwd or (fig|1165092.3.peg.3027) or RefSeq.1165092.3.ALYD01000161.CDS.1.615.fwd or RefSeq.1165092.3.ALYD01000030.CDS.26443.27387.rev

1338. isotetradecanoyl CDPdiacylglycerol sn glycerol 3 phosphate 3 phosphatidyltransferase (modelB_rxn10261_c0)
   Glycerol 3 phosphate + CDP 1 2 diisotetradecanoylglycerol ⇌ CMP + Diisotetradecanoylphosphatidylglycerophosphate  (cytosol_0)
   Genes: RefSeq.1165092.3.ALYD01000004.CDS.56044.56586.rev or (fig|1165092.3.peg.580)

1339. Lysophospholipase L1 2 acylglycerophosphotidate n C14 0 periplasm (modelB_rxn08797_c0)
   H2O + 1 tetradecanoyl sn glycerol 3 phosphate ⇌ H + Glycerol 3 phosphate + Myristic acid  (cytosol_0)
   Genes: RefSeq.1165092.3.ALYD01000078.CDS.1054.1809.rev or (fig|1165092.3.peg.2274) or RefSeq.1165092.3.ALYD01000180.CDS.644.907.fwd or (fig|1165092.3.peg.3027) or RefSeq.1165092.3.ALYD01000161.CDS.1.615.fwd or RefSeq.1165092.3.ALYD01000030.CDS.26443.27387.rev

1340. Phosphatidylglycerol synthase n C12 0 (modelB_rxn09108_c0)
   Glycerol 3 phosphate + CDP 1 2 didodecanoylglycerol ⇌ CMP + Phosphatidylglycerophosphate didodecanoyl  (cytosol_0)
   Genes: RefSeq.1165092.3.ALYD01000004.CDS.56044.56586.rev or (fig|1165092.3.peg.580)

1341. Phosphatidylglycerol synthase n C16 1 (modelB_rxn09112_c0)
   Glycerol 3 phosphate + CDP 1 2 dihexadec 9 enoylglycerol ⇌ CMP + Phosphatidylglycerophosphate dihexadec 9 enoyl  (cytosol_0)
   Genes: RefSeq.1165092.3.ALYD01000004.CDS.56044.56586.rev or (fig|1165092.3.peg.580)

1342. anteisoheptadecanoyl glycerol 3 phosphate O acyltransferase (modelB_rxn10206_c0)
   Glycerol 3 phosphate + fa12coa → CoA + 1 anteisoheptadecanoyl sn glycerol 3 phosphate  (cytosol_0)
   Genes: unknown gene

1343. anteisoheptadecanoyl 1 acylglycerol 3 phosphate O acyltransferase (modelB_rxn10215_c0)
   fa12coa + 1 anteisoheptadecanoyl sn glycerol 3 phosphate → CoA + H + 1 2 dianteisoheptadecanoyl sn glycerol 3 phosphate  (cytosol_0)
   Genes: RefSeq_._1165092_._3_._ALYD01000011_._CDS_._91240_._92004_._fwd

1344. anteisoheptadecanoyl Diacylglycerol kinase (modelB_rxn10254_c0)
   ATP + 1 2 Dianteisoheptadecanoyl sn glycerol ⇌ ADP + 1 2 dianteisoheptadecanoyl sn glycerol 3 phosphate  (cytosol_0)
   Genes: (fig|1165092.3.peg.1033) or RefSeq.1165092.3.ALYD01000008.CDS.61471.61884.rev

1345. anteisoheptadecanoyl phosphatidate cytidylyltransferase (modelB_rxn10221_c0)
   CTP + 1 2 dianteisoheptadecanoyl sn glycerol 3 phosphate ⇌ PPi + H + CDP 1 2 dianteisoheptadecanoylglycerol  (cytosol_0)
   Genes: fig|1165092.3.peg.109

1346. anteisoheptadecanoyl CDPdiacylglycerol serine O phosphatidyltransferase (modelB_rxn10227_c0)
   L Serine + CDP 1 2 dianteisoheptadecanoylglycerol → CMP + 2 H + Dianteisoheptadecanoylphosphatidylserine  (cytosol_0)
   Genes: fig|1165092.3.peg.732

1347. anteisoheptadecanoyl phosphatidylserine decarboxylase (modelB_rxn10233_c0)
   2 H + Dianteisoheptadecanoylphosphatidylserine ⇌ CO2 + Dianteisoheptadecanoylphosphatidylethanolamine  (cytosol_0)
   Genes: (fig|1165092.3.peg.733) or RefSeq.1165092.3.ALYD01000005.CDS.85886.86707.fwd

1348. isoheptadecanoyl glycerol 3 phosphate O acyltransferase (modelB_rxn10205_c0)
   Glycerol 3 phosphate + fa11coa → CoA + 1 isoheptadecanoyl sn glycerol 3 phosphate  (cytosol_0)
   Genes: unknown gene

1349. isoheptadecanoyl 1 acylglycerol 3 phosphate O acyltransferase (modelB_rxn10214_c0)
   fa11coa + 1 isoheptadecanoyl sn glycerol 3 phosphate → CoA + H + 1 2 diisoheptadecanoyl sn glycerol 3 phosphate  (cytosol_0)
   Genes: RefSeq_._1165092_._3_._ALYD01000011_._CDS_._91240_._92004_._fwd

1350. isoheptadecanoyl Diacylglycerol kinase (modelB_rxn10253_c0)
   ATP + 1 2 Diisoheptadecanoyl sn glycerol ⇌ ADP + 1 2 diisoheptadecanoyl sn glycerol 3 phosphate  (cytosol_0)
   Genes: (fig|1165092.3.peg.1033) or RefSeq.1165092.3.ALYD01000008.CDS.61471.61884.rev

1351. isoheptadecanoyl phosphatidate cytidylyltransferase (modelB_rxn10220_c0)
   CTP + 1 2 diisoheptadecanoyl sn glycerol 3 phosphate ⇌ PPi + H + CDP 1 2 diisoheptadecanoylglycerol  (cytosol_0)
   Genes: fig|1165092.3.peg.109

1352. isoheptadecanoyl CDPdiacylglycerol serine O phosphatidyltransferase (modelB_rxn10226_c0)
   L Serine + CDP 1 2 diisoheptadecanoylglycerol → CMP + 2 H + Diisoheptadecanoylphosphatidylserine  (cytosol_0)
   Genes: fig|1165092.3.peg.732